One subsystem of Bacteroides pyogenes DSM20611 (epalanques/MSBHH), a genome-scale metabolic model of Bacteroides pyogenes DSM 20611 = JCM 6294: 17 reactions and 16 genes.

1. aconitase, EC 4.2.1.3
   Citrate <=> Isocitrate  (cytosol)
   Genes: unknown genes and g.207059.CDS.1446

2. aconitase (half-reaction B, Isocitrate hydro-lyase), EC 4.2.1.3
   H2O + cis-Aconitate <=> Isocitrate  (cytosol)
   Genes: g.207059.CDS.1446 and unknown gene

3. aconitase (half-reaction A, Citrate hydro-lyase), EC 4.2.1.3
   Citrate <=> H2O + cis-Aconitate  (cytosol)
   Genes: g.207059.CDS.1446 and unknown gene

4. Oxaloacetate synthase, reversible, EC 2.3.3.1, 2.3.3.3, 4.1.3.7
   H+ + CoA + Citrate <=> H2O + Acetyl-CoA + Oxaloacetate  (cytosol)
   Genes: g.207059.CDS.1719 or g.207059.CDS.2330

5. malate dehydrogenase, EC 1.1.1.37
   NAD+ + (S)-malate(2-) <=> H+ + NADH + Oxaloacetate  (cytosol)
   Genes: g.207059.CDS.1023 or g.207059.CDS.1023

6. phosphoenolpyruvate carboxykinase, EC 4.1.1.49
   ATP + Oxaloacetate <=> CO2 + ADP + Phosphoenolpyruvate  (cytosol)
   Genes: g.207059.CDS.3072

7. ITP oxaloacetate carboxy lyase adding ITP phosphoenolpyruvate forming, irreversible
   Oxaloacetate + ITP(3-) => CO2 + IDP(3-) + Phosphoenolpyruvate  (cytosol)
   Genes: g.207059.CDS.2634

8. pyruvate carboxylase, EC 6.4.1.1
   ATP + Bicarbonate + pyruvate => H+ + phosphate + ADP + Oxaloacetate  (cytosol)
   Genes: g.207059.CDS.3059

9. succinate dehyrdogenase, EC 1.3.99.1
   Ubiquinone-8 + FADH2 <=> Ubiquinol-8 + FAD  (cytosol)
   Genes: g.207059.CDS.2459 and g.207059.CDS.2290

10. fumarate reductase, EC 1.3.99.1
   Fumarate + Menaquinol 8 => Menaquinone 8 + Succinate  (cytosol)
   Genes: g.207059.CDS.2290 or (g.207059.CDS.2290 and g.207059.CDS.2459)

11. succinate dehydrogenase, EC 1.3.5.2
   FAD + Succinate <=> Fumarate + FADH2  (cytosol)
   Genes: g.207059.CDS.2459 and g.207059.CDS.2290 and unknown gene

12. fumarate reductase, EC 1.3.99.1
   Fumarate + 2-Demethylmenaquinol 8 => 2-Demethylmenaquinone 8 + Succinate  (cytosol)
   Genes: g.207059.CDS.2290 or (g.207059.CDS.2459 and g.207059.CDS.2290)

13. succinate dehydrogenase (irreversible), EC 1.3.5.2
   Ubiquinone-8 + Succinate => Fumarate + Ubiquinol-8  (cytosol)
   Genes: g.207059.CDS.2290 or (g.207059.CDS.2290 and g.207059.CDS.2459)

14. fumarase, EC 4.2.1.2
   H2O + Fumarate <=> (S)-malate(2-)  (cytosol)
   Genes: g.207059.CDS.2066

15. fumarate reductase, EC 1.3.99.1
   Fumarate + Ubiquinol-8 => Ubiquinone-8 + Succinate  (cytosol)

16. succinyl-CoA synthetase (ADP-forming), EC 6.2.1.5
   CoA + ATP + Succinate <=> phosphate + ADP + Succinyl-CoA  (cytosol)

17. 2-oxoglutarate synthase (rev), EC 1.2.7.3
   CO2 + Succinyl-CoA + Reduced ferredoxin <=> H+ + CoA + 2-Oxoglutarate + Oxidized ferredoxin  (cytosol)
   Genes: g.207059.CDS.588 or g.207059.CDS.2002 or g.207059.CDS.2336 or g.207059.CDS.93 or g.207059.CDS.2020 or g.207059.CDS.2904

Subsystem: Citric acid cycle